model_PCC7942_3HPP_SER_DEL_SOLARIS (yazid-hoblos/SOLARIS): Photosynthesis/respiration
Organism: an organism or community that the file does not name
45 reactions and 120 genes.
The model file names no subsystems; reactions are grouped by the subsystem or pathway that their identifiers have in BiGG, VMH, KEGG or MetaCyc, so a group may be only a fragment of its pathway.

1. Mehler reaction
   2 H+ + 2 NADPH + O2 => 2 H2O + 2 NADP+  (cytosol)
   Genes: SYNPCC7942_RS09190 and SYNPCC7942_RS09195

2. Carbonic anhydrase
   H+ + Bicarbonate => CO2 + H2O  (carboxyzome)
   Genes: SYNPCC7942_RS07280 and SYNPCC7942_RS07405 Closed in the default model.

3. ATP synthase (thylakoid membrane)
   3 ADP [cytosol] + 13 H+ [thylakoid] + 3 Phosphate [cytosol] <=> 3 ATP [cytosol] + 3 H2O [cytosol] + 10 H+ [cytosol]
   Genes: SYNPCC7942_RS01680 and SYNPCC7942_RS01685 and SYNPCC7942_RS01690 and SYNPCC7942_RS01695 and SYNPCC7942_RS01700 and SYNPCC7942_RS01705 and SYNPCC7942_RS01710 and SYNPCC7942_RS01715 and SYNPCC7942_RS11770 and SYNPCC7942_RS11775

4. Photosystem I
   0.99 Oxidized ferredoxin [cytosol] + 0.01 O2 [cytosol] + PSI reaction center P700, excited [thylakoid membrane] + Plastocyanin(Cu+) [thylakoid] => 0.99 Reduced ferredoxin [cytosol] + 0.01 Superoxide anion [cytosol] + PSI reaction center P700 [thylakoid membrane] + Plastocyanin(Cu2+) [thylakoid]
   Genes: SYNPCC7942_RS02075 and SYNPCC7942_RS02720 and SYNPCC7942_RS03350 and SYNPCC7942_RS04735 and SYNPCC7942_RS05140 and SYNPCC7942_RS06400 and SYNPCC7942_RS06405 and SYNPCC7942_RS06760 and SYNPCC7942_RS09705 and SYNPCC7942_RS10390 and SYNPCC7942_RS10395 and SYNPCC7942_RS11800 and SYNPCC7942_RS11900 and SYNPCC7942_RS11905 and SYNPCC7942_RS12755

5. Ferredoxin:NADPH oxidoreductase
   2 Reduced ferredoxin + H+ + NADP+ <=> 2 Oxidized ferredoxin + NADPH  (cytosol)
   Genes: SYNPCC7942_RS05020

6. Thioredoxin:ferredoxin reductase
   2 Reduced ferredoxin + 2 H+ + Oxidized thioredoxin => 2 Oxidized ferredoxin + Reduced thioredoxin  (cytosol)
   Genes: SYNPCC7942_RS05790 and SYNPCC7942_RS08825

7. NAD(P)H dehydrogenase, carbon dioxide coupled (plastoquinone-8 & 4 protons)( Thylakoid)
   CO2 [cytosol] + 2 Reduced ferredoxin [cytosol] + H2O [cytosol] + 4 H+ [cytosol] + Plastoquinone [thylakoid membrane] => 2 Oxidized ferredoxin [cytosol] + 3 H+ [thylakoid] + Bicarbonate [cytosol] + Plastoquinol [thylakoid membrane]
   Genes: SYNPCC7942_RS06865 and SYNPCC7942_RS07240 and SYNPCC7942_RS06045 and SYNPCC7942_RS06880 and SYNPCC7942_RS06875 and SYNPCC7942_RS08870 and SYNPCC7942_RS06870 and SYNPCC7942_RS06055 and SYNPCC7942_RS06050 and None [Synpcc7942_0413] and SYNPCC7942_RS11345 and SYNPCC7942_RS10050 and SYNPCC7942_RS12620 and SYNPCC7942_RS13830 and SYNPCC7942_RS09675 and SYNPCC7942_RS05670 and SYNPCC7942_RS03125 and SYNPCC7942_RS01575 and SYNPCC7942_RS01570 Closed in the default model.

8. Succinate dehydrogenase (plastoquinone utilizing, thylakoid membrane localized)
   Plastoquinone [thylakoid membrane] + Succinate [cytosol] <=> Fumarate [cytosol] + Plastoquinol [thylakoid membrane]
   Genes: SYNPCC7942_RS01600 and sdhA [SYNPCC7942_RS03290] and SYNPCC7942_RS07835

9. Cytochrome bd oxidase (plastoquinone utilizing, non-proton translocating)
   4 H+ [cytosol] + O2 [cytosol] + 2 Plastoquinol [thylakoid membrane] => 2 H2O [cytosol] + 4 H+ [thylakoid] + 2 Plastoquinone [thylakoid membrane]
   Genes: SYNPCC7942_RS08975 and SYNPCC7942_RS08980

10. NADH:plastoquinone reductase (non-electrogenic)
   H+ [cytosol] + NADH [cytosol] + Plastoquinone [thylakoid membrane] => NAD+ [cytosol] + Plastoquinol [thylakoid membrane]
   Genes: SYNPCC7942_RS01005 or SYNPCC7942_RS00515

11. Cytb6f complex
   2 H+ [cytosol] + 2 Plastocyanin(Cu2+) [thylakoid] + Plastoquinol [thylakoid membrane] => 4 H+ [thylakoid] + 2 Plastocyanin(Cu+) [thylakoid] + Plastoquinone [thylakoid membrane]
   Genes: SYNPCC7942_RS00575 and petN [SYNPCC7942_RS02420] and SYNPCC7942_RS01640 and SYNPCC7942_RS01645 and None [Synpcc7942_1478] and SYNPCC7942_RS02595 and SYNPCC7942_RS06310 and SYNPCC7942_RS06315 and SYNPCC7942_RS07560 and SYNPCC7942_RS11850 and SYNPCC7942_RS11855 and SYNPCC7942_RS12325

12. Cytochrome aa3 oxidase (plastocyanin utilizing, H+/e-:  0.9)
   7.6 H+ [cytosol] + O2 [cytosol] + 4 Plastocyanin(Cu+) [thylakoid] => 2 H2O [cytosol] + 3.6 H+ [thylakoid] + 4 Plastocyanin(Cu2+) [thylakoid]
   Genes: SYNPCC7942_RS13255 and SYNPCC7942_RS13260 and SYNPCC7942_RS13265

13. Photosystem I charge recombination
   O2 [cytosol] + PSI reaction center P700, excited [thylakoid membrane] + Plastocyanin(Cu+) [thylakoid] => Superoxide anion [cytosol] + PSI reaction center P700 [thylakoid membrane] + Plastocyanin(Cu2+) [thylakoid]

14. Photosystem I charge separation
   Photosystem I excited chlorophyll A, Qy band (long wavelength) [cytosol] + PSI reaction center P700 [thylakoid membrane] => Chlorophyll a [cytosol] + PSI reaction center P700, excited [thylakoid membrane]
   Genes: SYNPCC7942_RS02075 and SYNPCC7942_RS02720 and SYNPCC7942_RS03350 and SYNPCC7942_RS04735 and SYNPCC7942_RS05140 and SYNPCC7942_RS06400 and SYNPCC7942_RS06405 and SYNPCC7942_RS06760 and SYNPCC7942_RS09705 and SYNPCC7942_RS10390 and SYNPCC7942_RS10395 and SYNPCC7942_RS11800 and SYNPCC7942_RS11900 and SYNPCC7942_RS11905 and SYNPCC7942_RS12755

15. Photon absorption (400nm-420nm)
   0.092 Beta-Carotene [cytosol] + 0.9 Chlorophyll a [cytosol] + Photon (400nm-420nm) [extracellular space] + 0.008 Zeaxanthin [cytosol] => 0.092 Excited beta-carotene [cytosol] + 0.9 Excited chlorophyll A, Soret band (short wavelength) [cytosol] + 0.008 Zeaxanthin (excited) [cytosol]

16. Energy transfer (Beta carotene to ChlA Qy)
   Excited beta-carotene + 0.75 Chlorophyll a => Beta-Carotene + 0.75 Photosystem I excited chlorophyll A, Qy band (long wavelength) + 0.25 Photon energy loss (heat/fluorescence)  (cytosol)

17. Photon absorption (420nm-440nm)
   0.138 Beta-Carotene [cytosol] + 0.85 Chlorophyll a [cytosol] + Photon (420nm-440nm) [extracellular space] + 0.012 Zeaxanthin [cytosol] => 0.138 Excited beta-carotene [cytosol] + 0.85 Excited chlorophyll A, Soret band (short wavelength) [cytosol] + 0.012 Zeaxanthin (excited) [cytosol]

18. Energy transfer (ChlA Soret to ChlA Qy)
   Excited chlorophyll A, Soret band (short wavelength) => 0.315 Photosystem I excited chlorophyll A, Qy band (long wavelength) + 0.035 Photosystem II excited chlorophyll A, Qy band (long wavelength) + 0.65 Chlorophyll a + 0.65 Photon energy loss (heat/fluorescence)  (cytosol)

19. State transition energy transfer (PSII ChlA Qy to PSI ChlA Qy)
   Photosystem II excited chlorophyll A, Qy band (long wavelength) => 0.9 Photosystem I excited chlorophyll A, Qy band (long wavelength) + 0.1 Chlorophyll a + 0.1 Photon energy loss (heat/fluorescence)  (cytosol)

20. Photon absorption (440nm-460nm)
   0.276 Beta-Carotene [cytosol] + 0.7 Chlorophyll a [cytosol] + Photon (417 to 472 nm, indigo/blue) [extracellular space] + 0.024 Zeaxanthin [cytosol] => 0.276 Excited beta-carotene [cytosol] + 0.7 Excited chlorophyll A, Soret band (short wavelength) [cytosol] + 0.024 Zeaxanthin (excited) [cytosol]

21. Pigment de-excitation (xanthophylls)
   Zeaxanthin (excited) => Photon energy loss (heat/fluorescence) + Zeaxanthin  (cytosol)

22. Photon absorption (460nm-480nm)
   0.92 Beta-Carotene [cytosol] + Photon (460nm-480nm) [extracellular space] + 0.08 Zeaxanthin [cytosol] => 0.92 Excited beta-carotene [cytosol] + 0.08 Zeaxanthin (excited) [cytosol]

23. Photon absorption (480-500nm)
   0.92 Beta-Carotene [cytosol] + Photon (451 to 526 nm, blue/green) [extracellular space] + 0.08 Zeaxanthin [cytosol] => 0.92 Excited beta-carotene [cytosol] + 0.08 Zeaxanthin (excited) [cytosol]

24. Photon absorption (500nm-520nm)
   0.92 Beta-Carotene [cytosol] + Photon (500nm-520nm) [extracellular space] + 0.08 Zeaxanthin [cytosol] => 0.92 Excited beta-carotene [cytosol] + 0.08 Zeaxanthin (excited) [cytosol]

25. Photon absorption (680-700nm)
   Chlorophyll a [cytosol] + Photon (680nm-700nm) [extracellular space] => 0.9 Photosystem I excited chlorophyll A, Qy band (long wavelength) [cytosol] + 0.1 Photosystem II excited chlorophyll A, Qy band (long wavelength) [cytosol]

26. Photosystem II charge separation
   Photosystem II excited chlorophyll A, Qy band (long wavelength) [cytosol] + PSII reaction center P680 [thylakoid membrane] => Chlorophyll a [cytosol] + PSII reaction center P680, excited [thylakoid membrane]
   Genes: (SYNPCC7942_RS01140 and SYNPCC7942_RS01145 and SYNPCC7942_RS01500 and SYNPCC7942_RS01750 and SYNPCC7942_RS02165 and SYNPCC7942_RS13675 and SYNPCC7942_RS03355 and SYNPCC7942_RS03360 and SYNPCC7942_RS03570 and SYNPCC7942_RS03575 and psbM [SYNPCC7942_RS03585] and SYNPCC7942_RS04600 and SYNPCC7942_RS05330 and SYNPCC7942_RS13745 and SYNPCC7942_RS06020 and SYNPCC7942_RS06025 and SYNPCC7942_RS06030 and SYNPCC7942_RS08350 and SYNPCC7942_RS08550 and SYNPCC7942_RS08555 and SYNPCC7942_RS13795 and SYNPCC7942_RS09545 and SYNPCC7942_RS09955 and SYNPCC7942_RS10225 and psbZ [SYNPCC7942_RS11400] and SYNPCC7942_RS12590 and None [Synpcc7942_2010]) or (SYNPCC7942_RS01140 and SYNPCC7942_RS01145 and SYNPCC7942_RS01500 and SYNPCC7942_RS01750 and SYNPCC7942_RS02165 and SYNPCC7942_RS13675 and SYNPCC7942_RS03355 and SYNPCC7942_RS03360 and SYNPCC7942_RS03570 and SYNPCC7942_RS03575 and psbM [SYNPCC7942_RS03585] and SYNPCC7942_RS05330 and SYNPCC7942_RS13745 and SYNPCC7942_RS06020 and SYNPCC7942_RS06025 and SYNPCC7942_RS06030 and SYNPCC7942_RS07110 and SYNPCC7942_RS08350 and SYNPCC7942_RS08550 and SYNPCC7942_RS08555 and SYNPCC7942_RS13795 and SYNPCC7942_RS09545 and SYNPCC7942_RS09955 and SYNPCC7942_RS10225 and psbZ [SYNPCC7942_RS11400] and SYNPCC7942_RS12590 and None [Synpcc7942_2010])

27. Energy transfer (Allophycocyanin to PSII ChlA Qy)
   Excited allocyanobilin (phycobilisome core) + 0.95 Chlorophyll a => Allocyanobilin (phycobilisome core) + 0.95 Photosystem II excited chlorophyll A, Qy band (long wavelength) + 0.05 Photon energy loss (heat/fluorescence)  (cytosol)

28. Energy transfer (Phycocyanin to allophycocyanin)
   Allocyanobilin (phycobilisome core) + Excited phycocyanin => Excited allocyanobilin (phycobilisome core) + (3Z)-Phycocyanobilin  (cytosol)
   Genes: SYNPCC7942_RS01655 and SYNPCC7942_RS01660 and SYNPCC7942_RS01665 and SYNPCC7942_RS01670 and SYNPCC7942_RS05370 and SYNPCC7942_RS05375 and SYNPCC7942_RS05395 and SYNPCC7942_RS05400 and SYNPCC7942_RS05410 and SYNPCC7942_RS05380 and SYNPCC7942_RS05385 and SYNPCC7942_RS10300 and SYNPCC7942_RS05390

29. State transition energy transfer (Allophycocyanin to PSI ChlA Qy)
   Excited allocyanobilin (phycobilisome core) + 0.9 Chlorophyll a => Allocyanobilin (phycobilisome core) + 0.9 Photosystem I excited chlorophyll A, Qy band (long wavelength) + 0.1 Photon energy loss (heat/fluorescence)  (cytosol)
   Genes: SYNPCC7942_RS01220

30. Photon absorption (520nm-540nm)
   Photon (520nm-540nm) [extracellular space] + (3Z)-Phycocyanobilin [cytosol] => Excited phycocyanin [cytosol]

31. Photon absorption (540nm-560nm)
   Photon (540nm-560nm) [extracellular space] + (3Z)-Phycocyanobilin [cytosol] => Excited phycocyanin [cytosol]

32. Photon absorption (560nm-580nm)
   Photon (560nm-580nm) [extracellular space] + (3Z)-Phycocyanobilin [cytosol] => Excited phycocyanin [cytosol]

33. Photon absorption (580-600nm)
   Photon (580nm-600nm) [extracellular space] + (3Z)-Phycocyanobilin [cytosol] => Excited phycocyanin [cytosol]

34. Photon absorption (600nm-620nm)
   Photon (600nm-620nm) [extracellular space] + (3Z)-Phycocyanobilin [cytosol] => Excited phycocyanin [cytosol]

35. Photon absorption (620nm-640nm)
   Photon (620nm-640nm) [extracellular space] + (3Z)-Phycocyanobilin [cytosol] => Excited phycocyanin [cytosol]

36. Photon absorption (640nm-660nm)
   Photon (640nm-660nm) [extracellular space] + (3Z)-Phycocyanobilin [cytosol] => Excited phycocyanin [cytosol]

37. Photon absorption (660nm-680nm)
   Photon (660nm-680nm) [extracellular space] + (3Z)-Phycocyanobilin [cytosol] => Excited phycocyanin [cytosol]

38. Photosystem II charge recombination
   PSII reaction center P680, excited + 0.01 PSII D1 protein => PSII reaction center P680 + 0.01 Damaged PSII D1 protein  (thylakoid membrane)

39. Non-growth associated maintenance: PSII D1 protein repair
   360 ATP [cytosol] + 720 GTP [cytosol] + 1080 H2O [cytosol] + Damaged PSII D1 protein [thylakoid membrane] => 360 ADP [cytosol] + 720 GDP [cytosol] + 1080 H+ [cytosol] + 1080 Phosphate [cytosol] + PSII D1 protein [thylakoid membrane]

40. Photosystem II
   2 H2O [thylakoid] + 3.9996 H+ [cytosol] + 4 PSII reaction center P680, excited [thylakoid membrane] + 1.9998 Plastoquinone [thylakoid membrane] + 0.0004 PSII D1 protein [thylakoid membrane] => 4 H+ [thylakoid] + O2 [thylakoid] + 4 PSII reaction center P680 [thylakoid membrane] + 1.9998 Plastoquinol [thylakoid membrane] + 0.0004 Damaged PSII D1 protein [thylakoid membrane]
   Genes: (SYNPCC7942_RS01140 and SYNPCC7942_RS01145 and SYNPCC7942_RS01500 and SYNPCC7942_RS01750 and SYNPCC7942_RS02165 and SYNPCC7942_RS13675 and SYNPCC7942_RS03355 and SYNPCC7942_RS03360 and SYNPCC7942_RS03570 and SYNPCC7942_RS03575 and psbM [SYNPCC7942_RS03585] and SYNPCC7942_RS04600 and SYNPCC7942_RS05330 and SYNPCC7942_RS13745 and SYNPCC7942_RS06020 and SYNPCC7942_RS06025 and SYNPCC7942_RS06030 and SYNPCC7942_RS08350 and SYNPCC7942_RS08550 and SYNPCC7942_RS08555 and SYNPCC7942_RS13795 and SYNPCC7942_RS09545 and SYNPCC7942_RS09955 and SYNPCC7942_RS10225 and psbZ [SYNPCC7942_RS11400] and SYNPCC7942_RS12590 and None [Synpcc7942_2010]) or (SYNPCC7942_RS01140 and SYNPCC7942_RS01145 and SYNPCC7942_RS01500 and SYNPCC7942_RS01750 and SYNPCC7942_RS02165 and SYNPCC7942_RS13675 and SYNPCC7942_RS03355 and SYNPCC7942_RS03360 and SYNPCC7942_RS03570 and SYNPCC7942_RS03575 and psbM [SYNPCC7942_RS03585] and SYNPCC7942_RS05330 and SYNPCC7942_RS13745 and SYNPCC7942_RS06020 and SYNPCC7942_RS06025 and SYNPCC7942_RS06030 and SYNPCC7942_RS07110 and SYNPCC7942_RS08350 and SYNPCC7942_RS08550 and SYNPCC7942_RS08555 and SYNPCC7942_RS13795 and SYNPCC7942_RS09545 and SYNPCC7942_RS09955 and SYNPCC7942_RS10225 and psbZ [SYNPCC7942_RS11400] and SYNPCC7942_RS12590 and None [Synpcc7942_2010])

41. NAD(P)H dehydrogenase (plastoquinone-8 & 4 protons)( Thylakoid)
   2 Reduced ferredoxin [cytosol] + 5 H+ [cytosol] + Plastoquinone [thylakoid membrane] => 2 Oxidized ferredoxin [cytosol] + 3 H+ [thylakoid] + Plastoquinol [thylakoid membrane]
   Genes: SYNPCC7942_RS06865 and SYNPCC7942_RS07240 and SYNPCC7942_RS06045 and SYNPCC7942_RS06880 and SYNPCC7942_RS06875 and SYNPCC7942_RS08870 and SYNPCC7942_RS06870 and SYNPCC7942_RS06055 and SYNPCC7942_RS06050 and None [Synpcc7942_0413] and SYNPCC7942_RS11345 and SYNPCC7942_RS10050 and SYNPCC7942_RS12620 and SYNPCC7942_RS13830 and SYNPCC7942_RS09675 and SYNPCC7942_RS05670 and None [Synpcc7942_0668] and None [Synpcc7942_0491] and SYNPCC7942_RS07360 and SYNPCC7942_RS10025

42. NAD(P)H dehydrogenase, carbon dioxide coupled (plastoquinone-8 & 4 protons)( Thylakoid)
   CO2 [cytosol] + 2 Reduced ferredoxin [cytosol] + H2O [cytosol] + 4 H+ [cytosol] + Plastoquinone [thylakoid membrane] => 2 Oxidized ferredoxin [cytosol] + 3 H+ [thylakoid] + Bicarbonate [cytosol] + Plastoquinol [thylakoid membrane]
   Genes: SYNPCC7942_RS06865 and SYNPCC7942_RS07240 and SYNPCC7942_RS06045 and SYNPCC7942_RS06880 and SYNPCC7942_RS06875 and SYNPCC7942_RS08870 and SYNPCC7942_RS06870 and SYNPCC7942_RS06055 and SYNPCC7942_RS06050 and None [Synpcc7942_0413] and SYNPCC7942_RS11345 and SYNPCC7942_RS10050 and SYNPCC7942_RS12620 and SYNPCC7942_RS13830 and SYNPCC7942_RS09675 and SYNPCC7942_RS05670 and SYNPCC7942_RS10605 and SYNPCC7942_RS10600 and SYNPCC7942_RS10610 and SYNPCC7942_RS10615

43. NAD(P)H dehydrogenase (plastoquinone-8 & 4 protons)( Thylakoid)
   2 Reduced ferredoxin [cytosol] + 5 H+ [cytosol] + Plastoquinone [thylakoid membrane] => 2 Oxidized ferredoxin [cytosol] + 3 H+ [thylakoid] + Plastoquinol [thylakoid membrane]
   Genes: SYNPCC7942_RS06865 and SYNPCC7942_RS07240 and SYNPCC7942_RS06045 and SYNPCC7942_RS06880 and SYNPCC7942_RS06875 and SYNPCC7942_RS08870 and SYNPCC7942_RS06870 and SYNPCC7942_RS06055 and SYNPCC7942_RS06050 and None [Synpcc7942_0413] and SYNPCC7942_RS11345 and SYNPCC7942_RS10050 and SYNPCC7942_RS12620 and SYNPCC7942_RS13830 and SYNPCC7942_RS09675 and SYNPCC7942_RS05670 and SYNPCC7942_RS10025 and None [Synpcc7942_0668] and None [Synpcc7942_0491] and SYNPCC7942_RS10020 Closed in the default model.

44. Cytochrome bd oxidase (plastoquinone utilizing, non-proton translocating)
   4 H+ [cytosol] + O2 [cytosol] + 2 Plastoquinol [cytosolic membrane] => 2 H2O [cytosol] + 4 H+ [periplasm] + 2 Plastoquinone [cytosolic membrane]
   Genes: SYNPCC7942_RS08975 and SYNPCC7942_RS08980

45. NADH:plastoquinone reductase (non-electrogenic)
   H+ [cytosol] + NADH [cytosol] + Plastoquinone [cytosolic membrane] => NAD+ [cytosol] + Plastoquinol [cytosolic membrane]
   Genes: SYNPCC7942_RS01005 or SYNPCC7942_RS00515